One subsystem of AGORA2 Escherichia coli EC4422, a genome-scale metabolic model of Escherichia coli EC4422, version 2.01: 45 reactions and 73 genes.

- 1-Pyrroline-4-hydroxy-2-carboxylate + H2O + H+ ⇌ 2,5-Dioxopentanoate + Ammonium in the cytosol. 1-Pyrroline-4-hydroxy-2-carboxylate aminohydrolase (decyclizing) (EC 3.5.4.22), encoded by ECEC4422_RS21265.
- 5-Deoxyadenosine + H2O → 5-deoxyribose + Adenine in the cytosol. 5-deoxyadenosine nuclosidase, no gene assigned.
- trans-Aconitate + S-Adenosyl-L-methionine → E-3-carboxy-2-pentenedioate 6-methyl ester + S-Adenosyl-L-homocysteine in the cytosol. Trans-aconitate methyltransferase (EC 2.1.1.144), encoded by ECEC4422_RS14120 or WP_001286577.1.
- S-Adenosyl-L-methionine + [Myeline basic protein] L-arginine ⇌ S-Adenosyl-L-homocysteine + H+ + [Myeline basic protein] N(omega)-methyl-L-arginine in the cytosol. S-Adenosyl-L-methionine:[myelin-basic-protein]-arginine N-omega methyltransferase, encoded by WP_000096047.1.
- N(2)-acetyl-L-ornithine + 2-Oxoglutarate ⇌ 2-acetamido-5-oxopentanoate + L-glutamate in the cytosol. acetylornithine transaminase (EC 2.6.1.11), encoded by 1005528.3.4926_7.peg.
- ATP + L-glutamate → ADP + L-Glutamate 5-phosphate in the cytosol. glutamate 5-kinase (EC 2.7.2.11), encoded by 1005528.3.481.peg.
- L-Glutamate 5-phosphate + H+ + NADPH ⇌ L-Glutamate 5-semialdehyde + NADP+ + phosphate in the cytosol. Glutamate-5-semialdehyde dehydrogenase, reversible (EC 1.2.1.41), encoded by ECEC4422_RS22145.
- N(2)-acetyl-L-ornithine + L-glutamate ⇌ N-acetyl-L-glutamate(2-) + Ornithine in the cytosol. ornithine transacetylase (EC 2.3.1.35), encoded by 1005528.3.4925.peg.
- N-acetyl-L-glutamate(2-) + ATP → N-acetyl-L-gamma-glutamyl phosphate(3-) + ADP in the cytosol. acetylglutamate kinase (EC 2.7.2.8), encoded by (ECEC4422_RS01570 or WP_001295507.1) or (ECEC4422_RS01570 or WP_001295507.1).
- 4-Aminobutanoate + L-arginine ⇌ 4-Guanidinobutanoate + Ornithine in the cytosol. L-Arginine:glycine amidinotransferase, encoded by ECEC4422_RS08945 or ECEC4422_RS01625 or ECEC4422_RS19135 or ECEC4422_RS23405.
- 4-Guanidinobutanoate + H2O ⇌ 4-Aminobutanoate + Urea in the cytosol. 4-Guanidinobutanoate amidinohydrolase, encoded by ECEC4422_RS21650 or WP_001301830.1.
- H2O + 2 H+ + Urea → CO2 + 2 Ammonium in the cytosol. urease (EC 3.5.1.5), encoded by (ECEC4422_RS0125475 and ECEC4422_RS17525 and ECEC4422_RS17520) or (ECEC4422_RS17530 and (WP_001142971.1 or ECEC4422_RS17510) and (ECEC4422_RS17505 or WP_001021389.1) and (ECEC4422_RS17515 or WP_000966485.1)).
- S-Adenosyl-L-methionine + H+ → S-Adenosylmethioninamine + CO2 in the cytosol. Adenosylmethionine Decarboxylase (EC 4.1.1.50), encoded by ECEC4422_RS22870.
- Allophanate + H2O + 3 H+ → 2 CO2 + 2 Ammonium in the cytosol. allophanate hydrolase (EC 3.5.1.54), encoded by ECEC4422_RS19940 and ECEC4422_RS19945.
- 4-Guanidinobutanamide + H2O → 4-Guanidinobutanoate + Ammonium in the cytosol. amidase (EC 3.5.1.4), encoded by ECEC4422_RS22260.
- H2O + 2-Phenylacetamide → Ammonium + phenylacetate in the cytosol. amidase (EC 3.5.1.4), encoded by ECEC4422_RS22260.
- Acetamide + H2O → Acetate + Ammonium in the cytosol. amidase (EC 3.5.1.4), encoded by ECEC4422_RS22260.
- Acrylamide + H2O → acrylate + Ammonium in the cytosol. amidase (EC 3.5.1.4), encoded by ECEC4422_RS22260.
- L-arginine + H+ → agmatinium(2+) + CO2 in the cytosol. arginine decarboxylase (EC 4.1.1.19), encoded by ECEC4422_RS00775 or ECEC4422_RS06695 or (WP_000978640.1 or WP_001295380.1).
- agmatinium(2+) + H2O → Putrescine + Urea in the cytosol. agmatinase (EC 3.5.3.11), encoded by WP_000105566.1 or ECEC4422_RS06705.
- Putrescine + Spermidine ⇌ trimethylenediaminium + Homospermidine in the cytosol. Spermidine:putrescine 4-aminobutyltransferase, encoded by ECEC4422_RS01665 or WP_001301705.1.
- 2 Putrescine ⇌ Homospermidine + Ammonium in the cytosol. Putrescine:putrescine 4-aminobutyltransferase (ammonia-forming), encoded by WP_001301705.1 or ECEC4422_RS01665.
- 2-Oxoglutarate + Putrescine → 4-Aminobutanal + L-glutamate in the cytosol. Putrescine Transaminase (EC 2.6.1.29), encoded by ECEC4422_RS06065 or WP_001303670.1.
- L-arginine ⇌ D-arginine in the cytosol. Arginine racemase, encoded by ECEC4422_RS02125 or ECEC4422_RS09470.
- L-arginine + Succinyl-CoA → CoA + H+ + N2-Succinyl-L-arginine in the cytosol. Arginine succinyltransferase (EC 2.3.1.109), encoded by WP_000989419.1 or ECEC4422_RS12870.
- 2 H2O + 2 H+ + N2-Succinyl-L-arginine → CO2 + 2 Ammonium + N2-Succinyl-L-ornithine in the cytosol. Succinylarginine dihydrolase (EC 2.6.1.69), encoded by ECEC4422_RS12880 or WP_000995025.1.
- 2-Oxoglutarate + N2-Succinyl-L-ornithine → L-glutamate + N2-Succinyl-L-glutamate 5-semialdehyde in the cytosol. Succinylornithine transaminase (EC 2.6.1.81), encoded by ECEC4422_RS12865.
- H2O + NAD+ + N2-Succinyl-L-glutamate 5-semialdehyde → 2 H+ + NADH + N2-Succinyl-L-glutamate in the cytosol. Succinylglutamic semialdehyde dehydrogenase (EC 1.2.1.71), encoded by ECEC4422_RS12875.
- H2O + N2-Succinyl-L-glutamate → L-glutamate + Succinate in the cytosol. Succinylglutamate desuccinylase (EC 3.5.1.96), encoded by (ECEC4422_RS12885 or WP_000368529.1) or (ECEC4422_RS12885 or WP_000368529.1).
- ATP + CO2 + Ammonium → ADP + Carbamoyl phosphate + 2 H+ in the cytosol. Carbamate kinase, encoded by ECEC4422_RS21740 or WP_000855395.1 or ECEC4422_RS20705 or WP_000661633.1 or WP_000038002.1.
- N(2)-acetyl-L-ornithine + Carbamoyl phosphate → N-Acetyl-L-citrulline + phosphate in the cytosol. N-acetylornithine carbamoyltransferase (EC 2.1.3.9), encoded by ECEC4422_RS08940 or WP_000087269.1 or ECEC4422_RS06715 or WP_000098609.1.
- creatinine + H2O + H+ ⇌ N-Methylhydantoin + Ammonium in the cytosol. Creatinine iminohydrolase, encoded by WP_001176295.1 or ECEC4422_RS15095.
- 2-Oxoglutarate + erythro-4-hydroxy-L-glutamate(1-) → 4-hydroxy-2-oxoglutarate(2-) + L-glutamate in the cytosol. L-Erythro-4-Hydroxyglutamate:2-Oxoglutarate Aminotransferase (EC 2.6.1.1), encoded by ECEC4422_RS18615.
- 4-hydroxy-2-oxoglutarate(2-) ⇌ glyoxylate + Pyruvate in the cytosol. 2-dehydro-3-deoxy-phosphogluconate aldolase (EC 4.1.2.14), encoded by (ECEC4422_RS12360 and ECEC4422_RS12360) or ECEC4422_RS12360.
- gamma-glutamyl-gamma-butyraldehyde + H2O + NADP+ ⇌ gamma-glutamyl-gamma aminobutyric acid + 2 H+ + NADPH in the cytosol. gamma-glutamyl-gamma aminobutyric acid dehydrogenase (EC 1.2.1.-), encoded by ECEC4422_RS14955 or (WP_000799956.1 or ECEC4422_RS04465).
- gamma-glutamyl-gamma-butyraldehyde + H2O + NAD+ ⇌ gamma-glutamyl-gamma aminobutyric acid + 2 H+ + NADH in the cytosol. Gamma-glutamyl-gamma aminobutyric acid dehydrogenase, NAD (EC 1.2.1.-), encoded by ECEC4422_RS14955 or (ECEC4422_RS04465 or WP_000799956.1).
- 5-Methylthioadenosine + H2O → 5-Methylthio-D-ribose + Adenine in the cytosol. methylthioadenosine nucleosidase (EC 3.2.2.16), encoded by ECEC4422_RS22680 and ECEC4422_RS22680.
- NADP+ + L-proline ⇌ 1-Pyrroline-5-carboxylate + 2 H+ + NADPH in the cytosol. L-ProlineNADP+ 5-oxidoreductase (EC 1.5.1.2), encoded by ECEC4422_RS21420 or WP_001301911.1.
- NAD+ + L-proline → 1-Pyrroline-5-carboxylate + 2 H+ + NADH in the cytosol. L-ProlineNAD+ 5-Oxidoreductase (EC 1.5.1.2, 1.5.99.8), encoded by WP_001301911.1 or ECEC4422_RS21420.
- FAD + L-proline → 1-Pyrroline-5-carboxylate + FADH2 + H+ in the cytosol. Proline Dehydrogenase (EC 1.5.-.-, 1.5.99.8), encoded by ECEC4422_RS17780.
- trans-4-hydroxy-L-proline + FAD ⇌ L-1-Pyrroline-3-hydroxy-5-carboxylate + FADH2 + H+ in the cytosol. Proline dehydrogenase (trans-4-Hydroxy-L-proline) (EC 1.5.99.8), encoded by ECEC4422_RS17780.
- Glutathionylspermidine + H2O → Reduced glutathione + Spermidine in the cytosol. Glutathionylspermidine amidase (EC 3.5.1.78), encoded by ECEC4422_RS06445.
- ATP + Reduced glutathione + Spermidine → ADP + Glutathionylspermidine + H+ + phosphate in the cytosol. Glutathionylspermidine synthetase (EC 6.3.1.8), encoded by ECEC4422_RS06445.
- Acetyl-CoA + Spermidine → N(1)-acetylspermidinium(2+) + CoA + H+ in the cytosol. Spermidine acetyltransferase (EC 2.3.1.57), encoded by WP_001138581.1 or ECEC4422_RS13670.
- Acetyl-CoA + Spermidine → CoA + H+ + N(8)-acetylspermidinium(2+) in the cytosol. Spermidine acetyltransferase (N8) (EC 2.3.1.57, 2.6.1.29), encoded by ECEC4422_RS13670 or WP_001138581.1.

Genes: ECEC4422_RS21265, ECEC4422_RS21650, WP_001301830.1, ECEC4422_RS01570, WP_001295507.1, ECEC4422_RS08940, WP_000087269.1, ECEC4422_RS06715, WP_000098609.1, ECEC4422_RS14120, WP_001286577.1, 1005528.3.4926_7.peg, ECEC4422_RS22870, WP_000105566.1, ECEC4422_RS06705, ECEC4422_RS19940, ECEC4422_RS19945, ECEC4422_RS22260, ECEC4422_RS08945, ECEC4422_RS01625, ECEC4422_RS19135, ECEC4422_RS23405, ECEC4422_RS00775, ECEC4422_RS06695, WP_000978640.1, WP_001295380.1, ECEC4422_RS02125, ECEC4422_RS09470, WP_000989419.1, ECEC4422_RS12870, ECEC4422_RS21740, WP_000855395.1, ECEC4422_RS20705, WP_000661633.1, WP_000038002.1, WP_001176295.1, ECEC4422_RS15095, ECEC4422_RS12360, ECEC4422_RS18615, ECEC4422_RS22145, ECEC4422_RS14955, WP_000799956.1, ECEC4422_RS04465, 1005528.3.481.peg, ECEC4422_RS06445, WP_000096047.1, ECEC4422_RS22680, 1005528.3.4925.peg, ECEC4422_RS21420, WP_001301911.1, ECEC4422_RS17780, ECEC4422_RS01665, WP_001301705.1, ECEC4422_RS06065, WP_001303670.1, ECEC4422_RS12880, WP_000995025.1, ECEC4422_RS12885, WP_000368529.1, ECEC4422_RS12875, ECEC4422_RS12865, WP_001138581.1, ECEC4422_RS13670, ECEC4422_RS0125475, ECEC4422_RS17525, ECEC4422_RS17520, ECEC4422_RS17530, WP_001142971.1, ECEC4422_RS17510, ECEC4422_RS17505, WP_001021389.1, ECEC4422_RS17515, WP_000966485.1

Subsystem: Arginine and proline metabolism